Cardiolipin Biosynthesis CL(10:0/10:0/i-21:0/23:0) (SMP0175854, PW177546)

Organism: Homo sapiens
Category: Metabolic

Description:
Cardiolipin (CL) is an important component of the inner mitochondrial membrane where it constitutes about 20% of the total lipid composition. It is essential for the optimal function of numerous enzymes that are involved in mitochondrial energy metabolism (Wikipedia). Cardiolipin biosynthesis occurs mainly in the mitochondria, but there also exists an alternative synthesis route for CDP-diacylglycerol that takes place in the endoplasmic reticulum. This second route may supplement this pathway. All membrane-localized enzymes are coloured dark green in the image. First, dihydroxyacetone phosphate (or glycerone phosphate) from glycolysis is used by the cytosolic enzyme glycerol-3-phosphate dehydrogenase [NAD(+)] to synthesize sn-glycerol 3-phosphate. Second, the mitochondrial outer membrane enzyme glycerol-3-phosphate acyltransferase esterifies an acyl-group to the sn-1 position of sn-glycerol 3-phosphate to form 1-acyl-sn-glycerol 3-phosphate (lysophosphatidic acid or LPA). Third, the enzyme 1-acyl-sn-glycerol-3-phosphate acyltransferase converts LPA into phosphatidic acid (PA or 1,2-diacyl-sn-glycerol 3-phosphate) by esterifying an acyl-group to the sn-2 position of the glycerol backbone. PA is then transferred to the inner mitochondrial membrane to continue cardiolipin synthesis. Fourth, magnesium-dependent phosphatidate cytidylyltransferase catalyzes the conversion of PA into CDP-diacylglycerol. Fifth, CDP-diacylglycerol--glycerol-3-phosphate 3-phosphatidyltransferase synthesizes phosphatidylglycerophosphate (PGP). Sixth, phosphatidylglycerophosphatase and protein-tyrosine phosphatase dephosphorylates PGP to form phosphatidylglycerol (PG). Last, cardiolipin synthase catalyzes the synthesis of cardiolipin by transferring a phosphatidyl group from a second CDP-diacylglycerol to PG. It requires a divalent metal cation cofactor.

References:
PMID 16678169, PMID 21173190, PMID 22409430, PMID 18238778, PMID 16460752, PMID 24549054, PMID 7772607, PMID 14702039, PMID 17974005